tRNA charging in an organism or community that the file does not name
Subsystem of ModelinRefCondition_pram_c (bgoli/cbmpy-dev), a genome-scale metabolic model of an organism or community that the file does not name. It holds 19 reactions.
The model file names no subsystems; reactions are grouped by the subsystem or pathway that their identifiers have in BiGG, VMH, KEGG or MetaCyc, so a group may be only a fragment of its pathway.

1. Seryl-tRNA synthetase (SERTRS), EC 6.1.1.11
   ATP + L-Serine + tRNA(Ser) => Diphosphate + AMP + L-Seryl-tRNA(Ser)  (cytosol)

2. Threonyl-tRNA synthetase (THRTRS), EC 6.1.1.3
   ATP + L-Threonine + tRNA(Thr) => Diphosphate + AMP + L-Threonyl-tRNA(Thr)  (cytosol)

3. Prolyl-tRNA synthetase (PROTRS), EC 6.1.1.15
   ATP + L-Proline + tRNA(Pro) => Diphosphate + AMP + L-Prolyl-tRNA(Pro)  (cytosol)

4. Tryptophanyl-tRNA synthetase (TRPTRS), EC 6.1.1.2
   ATP + L-Tryptophan + tRNA(Trp) => Diphosphate + AMP + L-Tryptophanyl-tRNA(Trp)  (cytosol)

5. Aspartyl-tRNA synthetase (ASPTRS), EC 6.1.1.12, 6.1.1.23
   ATP + L-Aspartate + tRNA(Asp) => Diphosphate + AMP + L-Aspartyl-tRNA(Asp)  (cytosol)

6. Alanyl-tRNA synthetase (ALATRS), EC 6.1.1.7
   ATP + L-Alanine + tRNA(Ala) => Diphosphate + AMP + L-Alanyl-tRNA(Ala)  (cytosol)

7. Asparaginyl-tRNA synthetase (ASNTRS), EC 6.1.1.22
   ATP + L-Asparagine + tRNA(Asn) => Diphosphate + AMP + L-Asparaginyl-tRNA(Asn)  (cytosol)

8. Arginyl-tRNA synthetase (ARGTRS), EC 6.1.1.19
   ATP + L-Arginine + tRNA(Arg) => Diphosphate + AMP + L-Arginyl-tRNA(Arg)  (cytosol)

9. Lysyl-tRNA synthetase (LYSTRS), EC 6.1.1.6
   ATP + L-Lysine + tRNA(Lys) => Diphosphate + AMP + L-Lysine-tRNA (Lys)  (cytosol)

10. Isoleucyl-tRNA synthetase (ILETRS), EC 6.1.1.5
   ATP + L-Isoleucine + tRNA(Ile) => Diphosphate + AMP + L-Isoleucyl-tRNA(Ile)  (cytosol)

11. Leucyl-tRNA synthetase (LEUTRS), EC 6.1.1.4
   ATP + L-Leucine + tRNA(Leu) => Diphosphate + AMP + L-Leucyl-tRNA(Leu)  (cytosol)

12. Glycyl-tRNA synthetase (GLYTRS), EC 6.1.1.14
   ATP + Glycine + tRNA(Gly) => Diphosphate + AMP + Glycyl-tRNA(Gly)  (cytosol)

13. Histidyl-tRNA synthetase (HISTRS), EC 6.1.1.21
   ATP + L-Histidine + tRNA(His) => Diphosphate + AMP + L-Histidyl-tRNA(His)  (cytosol)

14. Cysteinyl-tRNA synthetase (CYSTRS), EC 6.1.1.15, 6.1.1.16
   ATP + L-Cysteine + tRNA(Cys) => Diphosphate + AMP + L-Cysteinyl-tRNA(Cys)  (cytosol)

15. Methionyl-tRNA synthetase (METTRS), EC 6.1.1.10
   ATP + L-Methionine + tRNA(Met) => Diphosphate + AMP + L-Methionyl-tRNA (Met)  (cytosol)

16. Methionyl-tRNA formyltransferase (FMETTRS), EC 2.1.2.9
   10-Formyltetrahydrofolate + L-Methionyl-tRNA (Met) => H+ + 5,6,7,8-Tetrahydrofolate + N-Formylmethionyl-tRNA  (cytosol)

17. tyrosyl-tRNA synthetase (TYRTRS), EC 6.1.1.1
   ATP + L-Tyrosine + tRNA(Tyr) => Diphosphate + AMP + L-Tyrosyl-tRNA(Tyr)  (cytosol)

18. Valyl-tRNA synthetase (VALTRS), EC 6.1.1.9
   ATP + L-Valine + tRNA(Val) => Diphosphate + AMP + L-Valyl-tRNA(Val)  (cytosol)

19. Phenylalanyl-tRNA synthetase (PHETRS), EC 6.1.1.20
   ATP + L-Phenylalanine + tRNA(Phe) <=> Diphosphate + AMP + L-Phenylalanyl-tRNA(Phe)  (cytosol)